Lysine biosynthesis in an organism or community that the file does not name
Subsystem of NT5048 (franciscozorrilla/melanie_screen_GEMs), a genome-scale metabolic model of an organism or community that the file does not name. It holds 3 reactions and 1 gene.
The model file names no subsystems; reactions are grouped by the subsystem or pathway that their identifiers have in BiGG, VMH, KEGG or MetaCyc, so a group may be only a fragment of its pathway.

1. L-2,3,4,5-tetrahydrodipicolinate N2-acetyltransferase (THPAT), EC 2.3.1.89
   Acetyl-CoA + H2O + 2,3,4,5-Tetrahydrodipicolinate → Coenzyme A + N-Acetyl-L-2-amino-6-oxopimelate  (cytosol)

2. E N-acetyl-L,L-diaminopimelate aminotransferase (ADAPAT), EC 2.6.1.-
   L-Glutamate + N-Acetyl-L-2-amino-6-oxopimelate ⇌ 2-Oxoglutarate + N6-Acetyl-LL-2,6-diaminoheptanedioate  (cytosol)
   Genes: NZ_CP070062_1_856

3. N-acetyl-L,L-diaminopimelate deacetylase (DAPDA), EC 3.5.1.47
   H2O + N6-Acetyl-LL-2,6-diaminoheptanedioate ⇌ LL-2,6-Diaminoheptanedioate + Acetate  (cytosol)